Integrated stress response (ISR) signaling pathway - Pseudomonas sp. Stari2
KEGG pathway psdt04156
Organism: Pseudomonas sp. Stari2 (Prokaryotes > Bacteria > other Gammaproteobacteria > Pseudomonas)
Genes are placed on KEGG's reference pathway by orthology. The organism may not use every step.
Only part of this genome's gene assignments is listed here.
Class: Cellular Processes > Cell growth and death

[Genes]
  dnaK (NH234_04745): molecular chaperone DnaK [K04043]
  groL (NH234_16710): chaperonin GroEL [K04077; EC 5.6.1.7]
  groL (NH234_23725): chaperonin GroEL [K04077; EC 5.6.1.7]
  htpG (NH234_09445): molecular chaperone HtpG [K04079]
  NH234_28660: glutathione-specific gamma-glutamylcyclotransferase [K07232; EC 4.3.2.7]
